Alanine, aspartate and glutamate metabolism in Blautia sp. N6H1-15 (metagenomic species pangenome msp_0268)
Subsystem of Gut microbiome atlas model msp_0268, a genome-scale metabolic model of Blautia sp. N6H1-15 (metagenomic species pangenome msp_0268). It holds 14 reactions.
The model file names no subsystems; reactions are grouped by the subsystem or pathway that their identifiers have in BiGG, VMH, KEGG or MetaCyc, so a group may be only a fragment of its pathway.

reaction | equation | compartment | EC | gene rule | PMID
L-Glutamate:NADP+ oxidoreductase (deaminating) | NADPH + NH3 + 2-Oxoglutarate + H+ => H2O + NADP + L-Glutamate | cytosol | 1.4.1.3, 1.4.1.4 | - | -
L-Glutamate:ammonia ligase (ADP-forming) | ATP + NH3 + L-Glutamate => ADP + Phosphate + L-Glutamine + H+ | cytosol | 6.3.1.2 | - | -
L-Glutamate:NADP+ oxidoreductase (transaminating) | NADPH + 2-Oxoglutarate + L-Glutamine + H+ => NADP + 2 L-Glutamate | cytosol | 1.4.1.13 | - | -
L-Alanine:2-oxoglutarate aminotransferase | 2-Oxoglutarate + L-Alanine <=> Pyruvate + L-Glutamate | cytosol | 2.6.1.2 | - | -
L-Aspartate:2-oxoglutarate aminotransferase | 2-Oxoglutarate + L-Aspartate <=> L-Glutamate + Oxaloacetate | cytosol | 2.6.1.1 | - | -
4-Aminobutanoate:2-oxoglutarate aminotransferase | 2-Oxoglutarate + GABA <=> L-Glutamate + 4-Oxobutanoate | cytosol | 2.6.1.19 | - | -
L-Glutamine amidohydrolase | H2O + L-Glutamine => NH3 + L-Glutamate | cytosol | 3.5.1.2, 3.5.1.38, 6.3.5.5 | - | -
L-aspartate:L-glutamine amido-ligase (AMP-forming) | H2O + ATP + L-Aspartate + L-Glutamine => PPi + AMP + L-Glutamate + L-Asparagine | cytosol | 6.3.5.4 | - | -
L-Asparagine amidohydrolase | H2O + L-Asparagine => NH3 + L-Aspartate | cytosol | 3.5.1.1, 3.5.1.38 | - | -
L-Aspartic acid:oxygen oxidoreductase (deaminating) | H2O + O2 + L-Aspartate => NH3 + H2O2 + Oxaloacetate | cytosol | 1.4.3.2, 1.4.3.16 | - | -
L-Aspartate:ammonia ligase (AMP-forming) | ATP + NH3 + L-Aspartate => PPi + AMP + L-Asparagine | cytosol | 6.3.1.1 | - | -
L-Citrulline:L-aspartate ligase (AMP-forming) | ATP + L-Aspartate + Citrulline <=> PPi + AMP + L-Argininosuccinate | cytosol | 6.3.4.5 | - | -
N-(L-Argininosuccinate) arginie-lyase | L-Argininosuccinate => L-Arginine + Fumarate | cytosol | 4.3.2.1 | - | -
L-Glutamine:D-fructose-6-phosphate aminotransferase (hexose | L-Glutamine + D-fructose-6-phosphate => L-Glutamate + D-Glucosamine phosphate | cytosol | 2.6.1.16 | - | -